Amino sugar and nucleotide sugar metabolism in an organism or community that the file does not name
Subsystem of AAA044D11 (joshamilton/Hamilton_acI_2017), a genome-scale metabolic model of an organism or community that the file does not name. It holds 5 reactions and 8 genes.
The model file names no subsystems; reactions are grouped by the subsystem or pathway that their identifiers have in BiGG, VMH, KEGG or MetaCyc, so a group may be only a fragment of its pathway.

1. Phosphoenolpyruvate:UDP-N-acetyl-D-glucosamine (rxn00461_c), EC 2.5.1.7
   UDP-N-acetylglucosamine + Phosphoenolpyruvate ⇌ UDP-N-acetylglucosamine enolpyruvate  (cytosol)
   Genes: AAA044D11_CDS_1665

2. UDP-N-acetylmuramate:NADP+ oxidoreductase (rxn02285_c), EC 1.1.1.158, 1.3.1.98
   UDP-MurNAc ⇌ UDP-N-acetylglucosamine enolpyruvate  (cytosol)
   Genes: AAA044D11_CDS_1403

3. UDP-N-acetyl-D-glucosamine 4-epimerase (rxn00295_c), EC 5.1.3.2, 5.1.3.7
   UDP-N-acetylglucosamine ⇌ UDP-N-acetyl-D-galactosamine  (cytosol)
   Genes: AAA044D11_CDS_2155 or AAA044D11_CDS_1934 or AAA044D11_CDS_2077 or AAA044D11_CDS_1243

4. D-Glucosamine 1-phosphate 1,6-phosphomutase (rxn01485_c), EC 5.4.2.10
   D-Glucosamine1-phosphate ⇌ D-Glucosamine phosphate  (cytosol)
   Genes: AAA044D11_CDS_1453

5. N-Acyl-D-glucosamine 2-epimerase (rxn00897_c), EC 2.7.1.59, 5.1.3.8
   N-Acetyl-D-glucosamine ⇌ N-Acetyl-D-mannosamine  (cytosol)
   Genes: AAA044D11_CDS_2056